One subsystem of AGORA2 Clostridium glycolicum ATCC 14880, a genome-scale metabolic model of Clostridium glycolicum ATCC 14880, version 2.01: 26 reactions and 39 genes.

1. alcohol dehydrogenase (ethanol), EC 1.1.1.1, 1.1.1.71
   Ethanol + Nicotinamide adenine dinucleotide <-> Acetaldehyde + proton + Nicotinamide adenine dinucleotide - reduced  (cytosol)
   Genes: (g.207085.CDS.3108 or g.207085.CDS.2110 or g.207085.CDS.2611 or g.207085.CDS.1430) or (g.207085.CDS.3108 or g.207085.CDS.2110 or g.207085.CDS.2611 or g.207085.CDS.1430)
   Rhea 25293; KEGG R00754; MetaNetX MNXR95725

2. Aldehyde Dehydrogenase (Acetaldehyde, NAD), EC 1.2.1.3, 1.2.1.5
   Acetaldehyde + Water + Nicotinamide adenine dinucleotide -> Acetate + 2 proton + Nicotinamide adenine dinucleotide - reduced  (cytosol)
   Genes: g.207085.CDS.11
   Rhea 25297; KEGG R00710; MetaNetX MNXR95749

3. Enolase, EC 4.2.1.11
   D-Glycerate 2-phosphate <-> Water + Phosphoenolpyruvate  (cytosol)
   Genes: 1121315.3.1505_3.peg
   Rhea 10167; KEGG R00658; MetaNetX MNXR97932

4. Pyruvate Kinase, EC 2.7.1.40
   ADP + proton + Phosphoenolpyruvate -> ATP + Pyruvate  (cytosol)
   Genes: 1121315.3.1504_36.peg or 1121315.3.1625_36.peg
   Rhea 18160; KEGG R00200; MetaNetX MNXR103371

5. L-Lactate Dehydrogenase, EC 1.1.1.27
   L-lactate + Nicotinamide adenine dinucleotide <-> proton + Nicotinamide adenine dinucleotide - reduced + Pyruvate  (cytosol)
   Genes: (g.207085.CDS.1283 or g.207085.CDS.1979) or (g.207085.CDS.1283 or g.207085.CDS.1979)
   Rhea 23447; KEGG R00703; MetaNetX MNXR101040

6. Pyruvate,phosphate dikinase., EC 2.7.9.1
   ATP + hydrogenphosphate + Pyruvate -> AMP + proton + Phosphoenolpyruvate + Diphosphate  (cytosol)
   Genes: g.207085.CDS.1952
   MetaNetX MNXR4389

7. fructose-1-phosphate kinase, EC 2.7.1.56
   ATP + D-Fructose 1-phosphate -> ADP + D-Fructose 1,6-bisphosphate + proton  (cytosol)
   Genes: 1121315.3.peg.1807 or 1121315.3.peg.3662 or 1121315.3.peg.745
   MetaNetX MNXR2301

8. Fructose-Bisphosphate Aldolase, EC 4.1.2.13
   D-Fructose 1,6-bisphosphate <-> Dihydroxyacetone phosphate + Glyceraldehyde 3-phosphate  (cytosol)
   Genes: 1121315.3.1239_5.peg or 1121315.3.3379_5.peg
   Rhea 14732; KEGG R01068; MetaNetX MNXR99459

9. Triose-Phosphate Isomerase, EC 5.3.1.1
   Dihydroxyacetone phosphate <-> Glyceraldehyde 3-phosphate  (cytosol)
   Genes: 1121315.3.1507_45.peg
   KEGG R01015; MetaNetX MNXR104918

10. Glyceraldehyde-3-Phosphate Dehydrogenase, EC 1.2.1.12, 1.2.1.59
   Glyceraldehyde 3-phosphate + Nicotinamide adenine dinucleotide + hydrogenphosphate <-> 3-Phospho-D-glyceroyl phosphate + proton + Nicotinamide adenine dinucleotide - reduced  (cytosol)
   Genes: 1121315.3.1509_11.peg or 1121315.3.823_11.peg
   Rhea 10303; KEGG R01061; MetaNetX MNXR100040

11. Diphosphoglyceromutase, EC 5.4.2.4
   3-Phospho-D-glyceroyl phosphate <-> 2,3-bisphosphonato-D-glycerate(5-) + proton  (cytosol)
   Genes: g.207085.CDS.1042
   MetaNetX MNXR97765

12. Phosphoglycerate Kinase, EC 2.7.2.3
   3-Phospho-D-glycerate + ATP <-> 3-Phospho-D-glyceroyl phosphate + ADP  (cytosol)
   Genes: 1121315.3.1508_30.peg
   Rhea 14804; KEGG R01512; MetaNetX MNXR102538

13. Fructose-Bisphosphatase, EC 3.1.3.11
   D-Fructose 1,6-bisphosphate + Water -> D-Fructose 6-phosphate + hydrogenphosphate  (cytosol)
   Genes: 1121315.3.1701_10.peg or 1121315.3.3469_9.peg
   MetaNetX MNXR99465

14. beta-D-Glucose 6-phosphate ketol-isomerase, EC 5.3.1.9
   beta-D-glucose 6-phosphate <-> D-Fructose 6-phosphate  (cytosol)
   Genes: g.207085.CDS.3463
   MetaNetX MNXR82946

15. Phosphofructokinase, EC 2.7.1.11
   ATP + D-Fructose 6-phosphate -> ADP + D-Fructose 1,6-bisphosphate + proton  (cytosol)
   Genes: 1121315.3.1626_22.peg
   MetaNetX MNXR102507

16. Glucose-6-Phosphate Isomerase, EC 5.3.1.9
   D-Glucose 6-phosphate <-> D-Fructose 6-phosphate  (cytosol)
   Genes: 1121315.3.1582_27.peg
   MetaNetX MNXR102535

17. aldose 1-epimerase (glucose), reversible, EC 5.1.3.3
   beta D-glucose <-> D-glucose  (cytosol)
   Genes: g.207085.CDS.2634
   MetaNetX MNXR93728

18. Hexokinase (D-Glucose:ATP), EC 2.7.1.1, 2.7.1.2
   ATP + D-glucose -> ADP + D-Glucose 6-phosphate + proton  (cytosol)
   Genes: 1121315.3.peg.590
   Rhea 17828; KEGG R00299; MetaNetX MNXR100612

19. alpha-D-Glucose 6-phosphate ketol-isomerase, EC 5.3.1.9
   D-Glucose 6-phosphate <-> beta-D-glucose 6-phosphate  (cytosol)
   Genes: g.207085.CDS.3463
   MetaNetX MNXR69084

20. Phosphoglucomutase, EC 5.4.2.2, 5.4.2.5, 5.4.2.8
   D-Glucose 1-phosphate <-> D-Glucose 6-phosphate  (cytosol)
   KEGG R08639; MetaNetX MNXR102548

21. glucose-1-phosphate adenylyltransferase, EC 2.7.7.27
   ATP + D-Glucose 1-phosphate + proton -> ADP alpha-D-glucoside(2-) + Diphosphate  (cytosol)
   Genes: g.207085.CDS.3449 and g.207085.CDS.3853
   MetaNetX MNXR33815

22. ATPD-glucose 6-phosphotransferase, EC 2.7.1.1
   ATP + beta D-glucose -> ADP + beta-D-glucose 6-phosphate + proton  (cytosol)
   Genes: g.207085.CDS.3779
   MetaNetX MNXR5673

23. pyruvate dehydrogenase (dihydrolipoamide dehydrogenase), EC 1.8.1.4
   dihydrolipoamide + Nicotinamide adenine dinucleotide -> proton + lipoamide + Nicotinamide adenine dinucleotide - reduced  (cytosol)
   Genes: g.207085.CDS.3880 or g.207085.CDS.2467
   MetaNetX MNXR55548

24. Phosphofructokinase, EC 2.7.1.11
   ATP + D-Tagatose 6-phosphate -> ADP + proton + D-Tagatose 1,6-biphosphate  (cytosol)
   Genes: ((g.207085.CDS.3502 or g.207085.CDS.2107 or g.207085.CDS.520) and unknown gene) or g.207085.CDS.3196 or (g.207085.CDS.387 or g.207085.CDS.924)
   MetaNetX MNXR4173

25. Phosphoglycerate Mutase, EC 5.4.2.1, 5.4.2.11, 5.4.2.12
   D-Glycerate 2-phosphate <-> 3-Phospho-D-glycerate  (cytosol)
   Rhea 15904; KEGG R01518; MetaNetX MNXR102547

26. D-Glyceraldehyde:NAD+ Oxidoreductase Ec:1.2.1.3
   D-Glyceraldehyde + Water + Nicotinamide adenine dinucleotide <-> D-glycerate + 2 proton + Nicotinamide adenine dinucleotide - reduced  (cytosol)
   Genes: g.207085.CDS.11
   MetaNetX MNXR2740

Genes: g.207085.CDS.3108, g.207085.CDS.2110, g.207085.CDS.2611, g.207085.CDS.1430, g.207085.CDS.11, g.207085.CDS.1042, 1121315.3.1505_3.peg, 1121315.3.1239_5.peg, 1121315.3.3379_5.peg, 1121315.3.1701_10.peg, 1121315.3.3469_9.peg, 1121315.3.peg.1807, 1121315.3.peg.3662, 1121315.3.peg.745, g.207085.CDS.3463, g.207085.CDS.2634, 1121315.3.1509_11.peg, 1121315.3.823_11.peg, g.207085.CDS.3449, g.207085.CDS.3853, 1121315.3.peg.590, g.207085.CDS.3779, g.207085.CDS.1283, g.207085.CDS.1979, g.207085.CDS.3880, g.207085.CDS.2467, 1121315.3.1626_22.peg, g.207085.CDS.3502, g.207085.CDS.2107, g.207085.CDS.520, g.207085.CDS.3196, g.207085.CDS.387, g.207085.CDS.924, 1121315.3.1582_27.peg, 1121315.3.1508_30.peg, g.207085.CDS.1952, 1121315.3.1504_36.peg, 1121315.3.1625_36.peg, 1121315.3.1507_45.peg

Subsystem: Glycolysis/gluconeogenesis